Lysine degradation in Lactococcus lactis subsp. cremoris (strain MG1363)
Subsystem of Path2Models BMID000000141511, a genome-scale metabolic model of Lactococcus lactis subsp. cremoris (strain MG1363). It holds 1 reaction and 1 gene.
The model assigns no subsystems; reactions are grouped by the KEGG pathway of their KEGG reaction, so a group may be only a fragment of its pathway. Arrows are two-way because the pipeline did not curate directions.

- CoA + acetoacetyl-CoA(4-) ⇌ 2 acetyl-CoA(4-) in the intracellular. Acetyl-CoA:acetyl-CoA C-acetyltransferase (EC 2.3.1.16, 2.3.1.9), encoded by llmg_0930.